modelSCE_HSA (edkerk/pcSecYeastSpecies): Reactions with no subsystem (part 20 of 132)
Organism: Saccharomyces cerevisiae S288C
21267 reactions and 874 genes.

3505. PE (1-18:0, 2-18:1) diacylglycerol (1-16:0, 2-18:1) acyltransferase, ER membrane (r_2922_fwd)
   diglyceride (1-16:0, 2-18:1) + phosphatidylethanolamine (1-18:0, 2-18:1) → triglyceride (1-16:0, 2-18:1, 3-18:1) + 1-acylglycerophosphoethanolamine (18:0)  (endoplasmic reticulum membrane)
   Genes: LRO1 [YNR008W]

3506. PC (1-18:0, 2-18:1) diacylglycerol (1-16:0, 2-18:1) acyltransferase, ER membrane (r_2986_rvs)
   triglyceride (1-16:0, 2-18:1, 3-18:1) + 1-acylglycerophosphocholine (18:0) → diglyceride (1-16:0, 2-18:1) + phosphatidylcholine (1-18:0, 2-18:1)  (endoplasmic reticulum membrane)
   Genes: LRO1 [YNR008W]

3507. PE (1-18:1, 2-18:1) diacylglycerol (1-16:0, 2-18:1) acyltransferase, ER membrane (r_2923_fwd)
   diglyceride (1-16:0, 2-18:1) + phosphatidylethanolamine (1-18:1, 2-18:1) → triglyceride (1-16:0, 2-18:1, 3-18:1) + 1-acylglycerophosphoethanolamine (18:1)  (endoplasmic reticulum membrane)
   Genes: LRO1 [YNR008W]

3508. PC (1-16:0, 2-16:1) diacylglycerol (1-16:0, 2-18:1) acyltransferase, ER membrane (r_2980_fwd)
   diglyceride (1-16:0, 2-18:1) + phosphatidylcholine (1-16:0, 2-16:1) → triglyceride (1-16:0, 2-18:1, 3-16:1) + 1-acylglycerophosphocholine (16:0)  (endoplasmic reticulum membrane)
   Genes: LRO1 [YNR008W]

3509. PC (1-16:0, 2-16:1) diacylglycerol (1-16:1, 2-18:1) acyltransferase, ER membrane (r_2988_rvs)
   triglyceride (1-16:1, 2-18:1, 3-16:1) + 1-acylglycerophosphocholine (16:0) → diglyceride (1-16:1, 2-18:1) + phosphatidylcholine (1-16:0, 2-16:1)  (endoplasmic reticulum membrane)
   Genes: LRO1 [YNR008W]

3510. cholinephosphotransferase (1-16:1, 2-18:1), ER membrane (r_2533_2)
   diglyceride (1-16:1, 2-18:1) + CDP-choline → H+ + CMP + phosphatidylcholine (1-16:1, 2-18:1)  (endoplasmic reticulum membrane)
   Genes: CPT1 [YNL130C]

3511. PC (1-16:1, 2-18:1) diacylglycerol (1-18:0, 2-16:1) acyltransferase, ER membrane (r_2969_fwd)
   diglyceride (1-18:0, 2-16:1) + phosphatidylcholine (1-16:1, 2-18:1) → triglyceride (1-18:0, 2-16:1, 3-18:1) + 1-acylglycerophosphocholine (16:1)  (endoplasmic reticulum membrane)
   Genes: LRO1 [YNR008W]

3512. PC (1-16:1, 2-16:1) diacylglycerol (1-16:1, 2-18:1) acyltransferase, ER membrane (r_2989_rvs)
   triglyceride (1-16:1, 2-18:1, 3-16:1) + 1-acylglycerophosphocholine (16:1) → diglyceride (1-16:1, 2-18:1) + phosphatidylcholine (1-16:1, 2-16:1)  (endoplasmic reticulum membrane)
   Genes: LRO1 [YNR008W]

3513. PE (1-16:0, 2-16:1) diacylglycerol (1-16:1, 2-18:1) acyltransferase, ER membrane (r_2924_fwd)
   diglyceride (1-16:1, 2-18:1) + phosphatidylethanolamine (1-16:0, 2-16:1) → triglyceride (1-16:1, 2-18:1, 3-16:1) + 1-acylglycerophosphoethanolamine (16:0)  (endoplasmic reticulum membrane)
   Genes: LRO1 [YNR008W]

3514. PC (1-18:0, 2-16:1) diacylglycerol (1-16:1, 2-18:1) acyltransferase, ER membrane (r_2990_rvs)
   triglyceride (1-16:1, 2-18:1, 3-16:1) + 1-acylglycerophosphocholine (18:0) → diglyceride (1-16:1, 2-18:1) + phosphatidylcholine (1-18:0, 2-16:1)  (endoplasmic reticulum membrane)
   Genes: LRO1 [YNR008W]

3515. PE (1-16:1, 2-16:1) diacylglycerol (1-16:1, 2-18:1) acyltransferase, ER membrane (r_2925_fwd)
   diglyceride (1-16:1, 2-18:1) + phosphatidylethanolamine (1-16:1, 2-16:1) → triglyceride (1-16:1, 2-18:1, 3-16:1) + 1-acylglycerophosphoethanolamine (16:1)  (endoplasmic reticulum membrane)
   Genes: LRO1 [YNR008W]

3516. PC (1-18:1, 2-16:1) diacylglycerol (1-16:1, 2-18:1) acyltransferase, ER membrane (r_2991_rvs)
   triglyceride (1-16:1, 2-18:1, 3-16:1) + 1-acylglycerophosphocholine (18:1) → diglyceride (1-16:1, 2-18:1) + phosphatidylcholine (1-18:1, 2-16:1)  (endoplasmic reticulum membrane)
   Genes: LRO1 [YNR008W]

3517. PE (1-18:0, 2-16:1) diacylglycerol (1-16:1, 2-18:1) acyltransferase, ER membrane (r_2926_fwd)
   diglyceride (1-16:1, 2-18:1) + phosphatidylethanolamine (1-18:0, 2-16:1) → triglyceride (1-16:1, 2-18:1, 3-16:1) + 1-acylglycerophosphoethanolamine (18:0)  (endoplasmic reticulum membrane)
   Genes: LRO1 [YNR008W]

3518. PE (1-18:1, 2-16:1) diacylglycerol (1-16:1, 2-18:1) acyltransferase, ER membrane (r_2927_fwd)
   diglyceride (1-16:1, 2-18:1) + phosphatidylethanolamine (1-18:1, 2-16:1) → triglyceride (1-16:1, 2-18:1, 3-16:1) + 1-acylglycerophosphoethanolamine (18:1)  (endoplasmic reticulum membrane)
   Genes: LRO1 [YNR008W]

3519. PE (1-16:0, 2-18:1) diacylglycerol (1-16:1, 2-18:1) acyltransferase, ER membrane (r_2928_fwd)
   diglyceride (1-16:1, 2-18:1) + phosphatidylethanolamine (1-16:0, 2-18:1) → triglyceride (1-16:1, 2-18:1, 3-18:1) + 1-acylglycerophosphoethanolamine (16:0)  (endoplasmic reticulum membrane)
   Genes: LRO1 [YNR008W]

3520. PC (1-16:0, 2-18:1) diacylglycerol (1-16:1, 2-18:1) acyltransferase, ER membrane (r_2992_rvs)
   triglyceride (1-16:1, 2-18:1, 3-18:1) + 1-acylglycerophosphocholine (16:0) → diglyceride (1-16:1, 2-18:1) + phosphatidylcholine (1-16:0, 2-18:1)  (endoplasmic reticulum membrane)
   Genes: LRO1 [YNR008W]

3521. PE (1-16:1, 2-18:1) diacylglycerol (1-16:1, 2-18:1) acyltransferase, ER membrane (r_2929_fwd)
   diglyceride (1-16:1, 2-18:1) + phosphatidylethanolamine (1-16:1, 2-18:1) → triglyceride (1-16:1, 2-18:1, 3-18:1) + 1-acylglycerophosphoethanolamine (16:1)  (endoplasmic reticulum membrane)
   Genes: LRO1 [YNR008W]

3522. PC (1-16:1, 2-18:1) diacylglycerol (1-16:1, 2-18:1) acyltransferase, ER membrane (r_2993_rvs)
   triglyceride (1-16:1, 2-18:1, 3-18:1) + 1-acylglycerophosphocholine (16:1) → diglyceride (1-16:1, 2-18:1) + phosphatidylcholine (1-16:1, 2-18:1)  (endoplasmic reticulum membrane)
   Genes: LRO1 [YNR008W]

3523. PE (1-18:0, 2-18:1) diacylglycerol (1-16:1, 2-18:1) acyltransferase, ER membrane (r_2930_fwd)
   diglyceride (1-16:1, 2-18:1) + phosphatidylethanolamine (1-18:0, 2-18:1) → triglyceride (1-16:1, 2-18:1, 3-18:1) + 1-acylglycerophosphoethanolamine (18:0)  (endoplasmic reticulum membrane)
   Genes: LRO1 [YNR008W]

3524. PC (1-18:0, 2-18:1) diacylglycerol (1-16:1, 2-18:1) acyltransferase, ER membrane (r_2994_rvs)
   triglyceride (1-16:1, 2-18:1, 3-18:1) + 1-acylglycerophosphocholine (18:0) → diglyceride (1-16:1, 2-18:1) + phosphatidylcholine (1-18:0, 2-18:1)  (endoplasmic reticulum membrane)
   Genes: LRO1 [YNR008W]

3525. PE (1-18:1, 2-18:1) diacylglycerol (1-16:1, 2-18:1) acyltransferase, ER membrane (r_2931_fwd)
   diglyceride (1-16:1, 2-18:1) + phosphatidylethanolamine (1-18:1, 2-18:1) → triglyceride (1-16:1, 2-18:1, 3-18:1) + 1-acylglycerophosphoethanolamine (18:1)  (endoplasmic reticulum membrane)
   Genes: LRO1 [YNR008W]

3526. PC (1-18:1, 2-18:1) diacylglycerol (1-16:1, 2-18:1) acyltransferase, ER membrane (r_2995_rvs)
   triglyceride (1-16:1, 2-18:1, 3-18:1) + 1-acylglycerophosphocholine (18:1) → diglyceride (1-16:1, 2-18:1) + phosphatidylcholine (1-18:1, 2-18:1)  (endoplasmic reticulum membrane)
   Genes: LRO1 [YNR008W]

3527. PC (1-16:0, 2-16:1) diacylglycerol (1-16:1, 2-18:1) acyltransferase, ER membrane (r_2988_fwd)
   diglyceride (1-16:1, 2-18:1) + phosphatidylcholine (1-16:0, 2-16:1) → triglyceride (1-16:1, 2-18:1, 3-16:1) + 1-acylglycerophosphocholine (16:0)  (endoplasmic reticulum membrane)
   Genes: LRO1 [YNR008W]

3528. PC (1-16:0, 2-16:1) diacylglycerol (1-18:0, 2-18:1) acyltransferase, ER membrane (r_2996_rvs)
   triglyceride (1-18:0, 2-18:1, 3-16:1) + 1-acylglycerophosphocholine (16:0) → diglyceride (1-18:0, 2-18:1) + phosphatidylcholine (1-16:0, 2-16:1)  (endoplasmic reticulum membrane)
   Genes: LRO1 [YNR008W]

3529. cholinephosphotransferase (1-18:0, 2-18:1), ER membrane (r_2534_2)
   diglyceride (1-18:0, 2-18:1) + CDP-choline → H+ + CMP + phosphatidylcholine (1-18:0, 2-18:1)  (endoplasmic reticulum membrane)
   Genes: CPT1 [YNL130C]

3530. PC (1-18:0, 2-18:1) diacylglycerol (1-18:0, 2-16:1) acyltransferase, ER membrane (r_2970_fwd)
   diglyceride (1-18:0, 2-16:1) + phosphatidylcholine (1-18:0, 2-18:1) → triglyceride (1-18:0, 2-16:1, 3-18:1) + 1-acylglycerophosphocholine (18:0)  (endoplasmic reticulum membrane)
   Genes: LRO1 [YNR008W]

3531. PC (1-18:0, 2-16:1) diacylglycerol (1-18:0, 2-18:1) acyltransferase, ER membrane (r_2998_rvs)
   triglyceride (1-18:0, 2-18:1, 3-16:1) + 1-acylglycerophosphocholine (18:0) → diglyceride (1-18:0, 2-18:1) + phosphatidylcholine (1-18:0, 2-16:1)  (endoplasmic reticulum membrane)
   Genes: LRO1 [YNR008W]

3532. PE (1-16:0, 2-16:1) diacylglycerol (1-18:0, 2-18:1) acyltransferase, ER membrane (r_2932_fwd)
   diglyceride (1-18:0, 2-18:1) + phosphatidylethanolamine (1-16:0, 2-16:1) → triglyceride (1-18:0, 2-18:1, 3-16:1) + 1-acylglycerophosphoethanolamine (16:0)  (endoplasmic reticulum membrane)
   Genes: LRO1 [YNR008W]

3533. PC (1-16:1, 2-16:1) diacylglycerol (1-18:0, 2-18:1) acyltransferase, ER membrane (r_2997_rvs)
   triglyceride (1-18:0, 2-18:1, 3-16:1) + 1-acylglycerophosphocholine (16:1) → diglyceride (1-18:0, 2-18:1) + phosphatidylcholine (1-16:1, 2-16:1)  (endoplasmic reticulum membrane)
   Genes: LRO1 [YNR008W]

3534. PE (1-16:1, 2-16:1) diacylglycerol (1-18:0, 2-18:1) acyltransferase, ER membrane (r_2933_fwd)
   diglyceride (1-18:0, 2-18:1) + phosphatidylethanolamine (1-16:1, 2-16:1) → triglyceride (1-18:0, 2-18:1, 3-16:1) + 1-acylglycerophosphoethanolamine (16:1)  (endoplasmic reticulum membrane)
   Genes: LRO1 [YNR008W]

3535. PC (1-18:1, 2-16:1) diacylglycerol (1-18:0, 2-18:1) acyltransferase, ER membrane (r_2999_rvs)
   triglyceride (1-18:0, 2-18:1, 3-16:1) + 1-acylglycerophosphocholine (18:1) → diglyceride (1-18:0, 2-18:1) + phosphatidylcholine (1-18:1, 2-16:1)  (endoplasmic reticulum membrane)
   Genes: LRO1 [YNR008W]

3536. PE (1-18:0, 2-16:1) diacylglycerol (1-18:0, 2-18:1) acyltransferase, ER membrane (r_2934_fwd)
   diglyceride (1-18:0, 2-18:1) + phosphatidylethanolamine (1-18:0, 2-16:1) → triglyceride (1-18:0, 2-18:1, 3-16:1) + 1-acylglycerophosphoethanolamine (18:0)  (endoplasmic reticulum membrane)
   Genes: LRO1 [YNR008W]

3537. PE (1-18:1, 2-16:1) diacylglycerol (1-18:0, 2-18:1) acyltransferase, ER membrane (r_2935_fwd)
   diglyceride (1-18:0, 2-18:1) + phosphatidylethanolamine (1-18:1, 2-16:1) → triglyceride (1-18:0, 2-18:1, 3-16:1) + 1-acylglycerophosphoethanolamine (18:1)  (endoplasmic reticulum membrane)
   Genes: LRO1 [YNR008W]

3538. PE (1-16:0, 2-18:1) diacylglycerol (1-18:0, 2-18:1) acyltransferase, ER membrane (r_2936_fwd)
   diglyceride (1-18:0, 2-18:1) + phosphatidylethanolamine (1-16:0, 2-18:1) → triglyceride (1-18:0, 2-18:1, 3-18:1) + 1-acylglycerophosphoethanolamine (16:0)  (endoplasmic reticulum membrane)
   Genes: LRO1 [YNR008W]

3539. PC (1-16:0, 2-18:1) diacylglycerol (1-18:0, 2-18:1) acyltransferase, ER membrane (r_3000_rvs)
   triglyceride (1-18:0, 2-18:1, 3-18:1) + 1-acylglycerophosphocholine (16:0) → diglyceride (1-18:0, 2-18:1) + phosphatidylcholine (1-16:0, 2-18:1)  (endoplasmic reticulum membrane)
   Genes: LRO1 [YNR008W]

3540. PE (1-16:1, 2-18:1) diacylglycerol (1-18:0, 2-18:1) acyltransferase, ER membrane (r_2937_fwd)
   diglyceride (1-18:0, 2-18:1) + phosphatidylethanolamine (1-16:1, 2-18:1) → triglyceride (1-18:0, 2-18:1, 3-18:1) + 1-acylglycerophosphoethanolamine (16:1)  (endoplasmic reticulum membrane)
   Genes: LRO1 [YNR008W]

3541. PC (1-16:1, 2-18:1) diacylglycerol (1-18:0, 2-18:1) acyltransferase, ER membrane (r_3001_rvs)
   triglyceride (1-18:0, 2-18:1, 3-18:1) + 1-acylglycerophosphocholine (16:1) → diglyceride (1-18:0, 2-18:1) + phosphatidylcholine (1-16:1, 2-18:1)  (endoplasmic reticulum membrane)
   Genes: LRO1 [YNR008W]

3542. PE (1-18:0, 2-18:1) diacylglycerol (1-18:0, 2-18:1) acyltransferase, ER membrane (r_2938_fwd)
   diglyceride (1-18:0, 2-18:1) + phosphatidylethanolamine (1-18:0, 2-18:1) → triglyceride (1-18:0, 2-18:1, 3-18:1) + 1-acylglycerophosphoethanolamine (18:0)  (endoplasmic reticulum membrane)
   Genes: LRO1 [YNR008W]

3543. PC (1-18:0, 2-18:1) diacylglycerol (1-18:0, 2-18:1) acyltransferase, ER membrane (r_3002_rvs)
   triglyceride (1-18:0, 2-18:1, 3-18:1) + 1-acylglycerophosphocholine (18:0) → diglyceride (1-18:0, 2-18:1) + phosphatidylcholine (1-18:0, 2-18:1)  (endoplasmic reticulum membrane)
   Genes: LRO1 [YNR008W]

3544. PE (1-18:1, 2-18:1) diacylglycerol (1-18:0, 2-18:1) acyltransferase, ER membrane (r_2939_fwd)
   diglyceride (1-18:0, 2-18:1) + phosphatidylethanolamine (1-18:1, 2-18:1) → triglyceride (1-18:0, 2-18:1, 3-18:1) + 1-acylglycerophosphoethanolamine (18:1)  (endoplasmic reticulum membrane)
   Genes: LRO1 [YNR008W]

3545. PC (1-18:1, 2-18:1) diacylglycerol (1-18:0, 2-18:1) acyltransferase, ER membrane (r_3003_rvs)
   triglyceride (1-18:0, 2-18:1, 3-18:1) + 1-acylglycerophosphocholine (18:1) → diglyceride (1-18:0, 2-18:1) + phosphatidylcholine (1-18:1, 2-18:1)  (endoplasmic reticulum membrane)
   Genes: LRO1 [YNR008W]

3546. PC (1-16:0, 2-16:1) diacylglycerol (1-18:0, 2-18:1) acyltransferase, ER membrane (r_2996_fwd)
   diglyceride (1-18:0, 2-18:1) + phosphatidylcholine (1-16:0, 2-16:1) → triglyceride (1-18:0, 2-18:1, 3-16:1) + 1-acylglycerophosphocholine (16:0)  (endoplasmic reticulum membrane)
   Genes: LRO1 [YNR008W]

3547. PC (1-16:0, 2-16:1) diacylglycerol (1-18:1, 2-18:1) acyltransferase, ER membrane (r_3004_rvs)
   triglyceride (1-18:1, 2-18:1, 3-16:1) + 1-acylglycerophosphocholine (16:0) → diglyceride (1-18:1, 2-18:1) + phosphatidylcholine (1-16:0, 2-16:1)  (endoplasmic reticulum membrane)
   Genes: LRO1 [YNR008W]

3548. cholinephosphotransferase (1-18:1, 2-18:1), ER membrane (r_2535_2)
   diglyceride (1-18:1, 2-18:1) + CDP-choline → H+ + CMP + phosphatidylcholine (1-18:1, 2-18:1)  (endoplasmic reticulum membrane)
   Genes: CPT1 [YNL130C]

3549. PC (1-18:1, 2-18:1) diacylglycerol (1-18:0, 2-16:1) acyltransferase, ER membrane (r_2971_fwd)
   diglyceride (1-18:0, 2-16:1) + phosphatidylcholine (1-18:1, 2-18:1) → triglyceride (1-18:0, 2-16:1, 3-18:1) + 1-acylglycerophosphocholine (18:1)  (endoplasmic reticulum membrane)
   Genes: LRO1 [YNR008W]

3550. PC (1-18:1, 2-16:1) diacylglycerol (1-18:1, 2-18:1) acyltransferase, ER membrane (r_3007_rvs)
   triglyceride (1-18:1, 2-18:1, 3-16:1) + 1-acylglycerophosphocholine (18:1) → diglyceride (1-18:1, 2-18:1) + phosphatidylcholine (1-18:1, 2-16:1)  (endoplasmic reticulum membrane)
   Genes: LRO1 [YNR008W]

3551. PE (1-16:0, 2-16:1) diacylglycerol (1-18:1, 2-18:1) acyltransferase, ER membrane (r_2940_fwd)
   diglyceride (1-18:1, 2-18:1) + phosphatidylethanolamine (1-16:0, 2-16:1) → triglyceride (1-18:1, 2-18:1, 3-16:1) + 1-acylglycerophosphoethanolamine (16:0)  (endoplasmic reticulum membrane)
   Genes: LRO1 [YNR008W]

3552. PC (1-16:1, 2-16:1) diacylglycerol (1-18:1, 2-18:1) acyltransferase, ER membrane (r_3005_rvs)
   triglyceride (1-18:1, 2-18:1, 3-16:1) + 1-acylglycerophosphocholine (16:1) → diglyceride (1-18:1, 2-18:1) + phosphatidylcholine (1-16:1, 2-16:1)  (endoplasmic reticulum membrane)
   Genes: LRO1 [YNR008W]

3553. PE (1-16:1, 2-16:1) diacylglycerol (1-18:1, 2-18:1) acyltransferase, ER membrane (r_2941_fwd)
   diglyceride (1-18:1, 2-18:1) + phosphatidylethanolamine (1-16:1, 2-16:1) → triglyceride (1-18:1, 2-18:1, 3-16:1) + 1-acylglycerophosphoethanolamine (16:1)  (endoplasmic reticulum membrane)
   Genes: LRO1 [YNR008W]

3554. PC (1-18:0, 2-16:1) diacylglycerol (1-18:1, 2-18:1) acyltransferase, ER membrane (r_3006_rvs)
   triglyceride (1-18:1, 2-18:1, 3-16:1) + 1-acylglycerophosphocholine (18:0) → diglyceride (1-18:1, 2-18:1) + phosphatidylcholine (1-18:0, 2-16:1)  (endoplasmic reticulum membrane)
   Genes: LRO1 [YNR008W]

3555. PE (1-18:0, 2-16:1) diacylglycerol (1-18:1, 2-18:1) acyltransferase, ER membrane (r_2942_fwd)
   diglyceride (1-18:1, 2-18:1) + phosphatidylethanolamine (1-18:0, 2-16:1) → triglyceride (1-18:1, 2-18:1, 3-16:1) + 1-acylglycerophosphoethanolamine (18:0)  (endoplasmic reticulum membrane)
   Genes: LRO1 [YNR008W]

3556. PE (1-18:1, 2-16:1) diacylglycerol (1-18:1, 2-18:1) acyltransferase, ER membrane (r_2943_fwd)
   diglyceride (1-18:1, 2-18:1) + phosphatidylethanolamine (1-18:1, 2-16:1) → triglyceride (1-18:1, 2-18:1, 3-16:1) + 1-acylglycerophosphoethanolamine (18:1)  (endoplasmic reticulum membrane)
   Genes: LRO1 [YNR008W]

3557. PE (1-16:0, 2-18:1) diacylglycerol (1-18:1, 2-18:1) acyltransferase, ER membrane (r_2944_fwd)
   diglyceride (1-18:1, 2-18:1) + phosphatidylethanolamine (1-16:0, 2-18:1) → triglyceride (1-18:1, 2-18:1, 3-18:1) + 1-acylglycerophosphoethanolamine (16:0)  (endoplasmic reticulum membrane)
   Genes: LRO1 [YNR008W]

3558. PC (1-16:0, 2-18:1) diacylglycerol (1-18:1, 2-18:1) acyltransferase, ER membrane (r_3008_rvs)
   triglyceride (1-18:1, 2-18:1, 3-18:1) + 1-acylglycerophosphocholine (16:0) → diglyceride (1-18:1, 2-18:1) + phosphatidylcholine (1-16:0, 2-18:1)  (endoplasmic reticulum membrane)
   Genes: LRO1 [YNR008W]

3559. PE (1-16:1, 2-18:1) diacylglycerol (1-18:1, 2-18:1) acyltransferase, ER membrane (r_2945_fwd)
   diglyceride (1-18:1, 2-18:1) + phosphatidylethanolamine (1-16:1, 2-18:1) → triglyceride (1-18:1, 2-18:1, 3-18:1) + 1-acylglycerophosphoethanolamine (16:1)  (endoplasmic reticulum membrane)
   Genes: LRO1 [YNR008W]

3560. PC (1-16:1, 2-18:1) diacylglycerol (1-18:1, 2-18:1) acyltransferase, ER membrane (r_3009_rvs)
   triglyceride (1-18:1, 2-18:1, 3-18:1) + 1-acylglycerophosphocholine (16:1) → diglyceride (1-18:1, 2-18:1) + phosphatidylcholine (1-16:1, 2-18:1)  (endoplasmic reticulum membrane)
   Genes: LRO1 [YNR008W]

3561. PE (1-18:0, 2-18:1) diacylglycerol (1-18:1, 2-18:1) acyltransferase, ER membrane (r_2946_fwd)
   diglyceride (1-18:1, 2-18:1) + phosphatidylethanolamine (1-18:0, 2-18:1) → triglyceride (1-18:1, 2-18:1, 3-18:1) + 1-acylglycerophosphoethanolamine (18:0)  (endoplasmic reticulum membrane)
   Genes: LRO1 [YNR008W]

3562. PC (1-18:0, 2-18:1) diacylglycerol (1-18:1, 2-18:1) acyltransferase, ER membrane (r_3010_rvs)
   triglyceride (1-18:1, 2-18:1, 3-18:1) + 1-acylglycerophosphocholine (18:0) → diglyceride (1-18:1, 2-18:1) + phosphatidylcholine (1-18:0, 2-18:1)  (endoplasmic reticulum membrane)
   Genes: LRO1 [YNR008W]

3563. PE (1-18:1, 2-18:1) diacylglycerol (1-18:1, 2-18:1) acyltransferase, ER membrane (r_2947_fwd)
   diglyceride (1-18:1, 2-18:1) + phosphatidylethanolamine (1-18:1, 2-18:1) → triglyceride (1-18:1, 2-18:1, 3-18:1) + 1-acylglycerophosphoethanolamine (18:1)  (endoplasmic reticulum membrane)
   Genes: LRO1 [YNR008W]

3564. PC (1-18:1, 2-18:1) diacylglycerol (1-18:1, 2-18:1) acyltransferase, ER membrane (r_3011_rvs)
   triglyceride (1-18:1, 2-18:1, 3-18:1) + 1-acylglycerophosphocholine (18:1) → diglyceride (1-18:1, 2-18:1) + phosphatidylcholine (1-18:1, 2-18:1)  (endoplasmic reticulum membrane)
   Genes: LRO1 [YNR008W]

3565. PC (1-16:0, 2-16:1) diacylglycerol (1-18:1, 2-18:1) acyltransferase, ER membrane (r_3004_fwd)
   diglyceride (1-18:1, 2-18:1) + phosphatidylcholine (1-16:0, 2-16:1) → triglyceride (1-18:1, 2-18:1, 3-16:1) + 1-acylglycerophosphocholine (16:0)  (endoplasmic reticulum membrane)
   Genes: LRO1 [YNR008W]

3566. LPC phospholipase B (16:0), ER membrane (r_3030)
   H2O + 1-acylglycerophosphocholine (16:0) → H+ + palmitate + sn-glycero-3-phosphocholine  (endoplasmic reticulum membrane)
   Genes: NTE1 [YML059C]

3567. fatty-acid--CoA ligase (hexadecanoate), ER membrane (r_2196_1_fwd)
   CoA + ATP + palmitate → palmitoyl-CoA + AMP + diphosphate  (endoplasmic reticulum membrane)
   Genes: FAA4 [YMR246W]

3568. elongase II (3-oxooctadecanoyl-CoA) (r_2156)
   malonyl-CoA + H+ + palmitoyl-CoA → CoA + CO2 + 3-oxooctadecanoyl-CoA  (endoplasmic reticulum membrane)
   Genes: ELO2 [YCR034W]

3569. B-ketoacyl-CoA reductase (3-hydroxyoctadecanoyl-CoA) (r_2163)
   H+ + 3-oxooctadecanoyl-CoA + NADPH → NADP(+) + 3-hydroxyoctadecanoyl-CoA  (endoplasmic reticulum membrane)
   Genes: IFA38 [YBR159W]

3570. B-hydroxyacyl-CoA dehydratase (trans-octadec-2-enoyl-CoA) (r_2170_fwd)
   3-hydroxyoctadecanoyl-CoA → H2O + trans-octadec-2-enoyl-CoA  (endoplasmic reticulum membrane)
   Genes: PHS1 [YJL097W]

3571. B-hydroxyacyl-CoA dehydratase (trans-octadec-2-enoyl-CoA) (r_2170_rvs)
   H2O + trans-octadec-2-enoyl-CoA → 3-hydroxyoctadecanoyl-CoA  (endoplasmic reticulum membrane)
   Genes: PHS1 [YJL097W]

3572. trans-2-enoyl-CoA reductase (n-C18:0CoA) (r_2177)
   H+ + NADPH + trans-octadec-2-enoyl-CoA → stearoyl-CoA + NADP(+)  (endoplasmic reticulum membrane)
   Genes: TSC13 [YDL015C]

3573. fatty-acid--CoA ligase (octadecanoate), ER membrane (r_2198_1_rvs)
   stearoyl-CoA + AMP + diphosphate → CoA + ATP + stearate  (endoplasmic reticulum membrane)
   Genes: FAA4 [YMR246W]

3574. fatty-acid--CoA ligase (octadecanoate), ER membrane (r_2198_1_fwd)
   CoA + ATP + stearate → stearoyl-CoA + AMP + diphosphate  (endoplasmic reticulum membrane)
   Genes: FAA4 [YMR246W]

3575. fatty-acid--CoA ligase (octadecanoate), ER membrane (r_2198_2_rvs)
   stearoyl-CoA + AMP + diphosphate → CoA + ATP + stearate  (endoplasmic reticulum membrane)
   Genes: FAA1 [YOR317W]

3576. fatty-acid--CoA ligase (octadecanoate), ER membrane (r_2198_2_fwd)
   CoA + ATP + stearate → stearoyl-CoA + AMP + diphosphate  (endoplasmic reticulum membrane)
   Genes: FAA1 [YOR317W]

3577. glycerol-3-phosphate acyltransferase (18:0), ER membrane (r_2310)
   stearoyl-CoA + glycerol 3-phosphate → CoA + 1-acyl-sn-glycerol 3-phosphate (18:0)  (endoplasmic reticulum membrane)
   Genes: GPT2 [YKR067W]

3578. 1-acyl-sn-glycerol-3-phosphate acyltransferase (1-18:0, 2-16:1), ER membrane (r_2336)
   palmitoleoyl-CoA(4-) + 1-acyl-sn-glycerol 3-phosphate (18:0) → CoA + phosphatidate (1-18:0, 2-16:1)  (endoplasmic reticulum membrane)
   Genes: ALE1 [YOR175C]

3579. CDP-diacylglycerol synthase (1-18:0, 2-16:1), ER membrane (r_2434_fwd)
   H+ + phosphatidate (1-18:0, 2-16:1) + CTP → diphosphate + CDP-diacylglycerol (1-18:0, 2-16:1)  (endoplasmic reticulum membrane)
   Genes: CDS1 [YBR029C]

3580. CDP-diacylglycerol synthase (1-18:0, 2-16:1), ER membrane (r_2434_rvs)
   diphosphate + CDP-diacylglycerol (1-18:0, 2-16:1) → H+ + phosphatidate (1-18:0, 2-16:1) + CTP  (endoplasmic reticulum membrane)
   Genes: CDS1 [YBR029C]

3581. CDP-diacylglycerol synthase (1-16:1, 2-16:1), ER membrane (r_2433_fwd)
   H+ + phosphatidate (1-16:1, 2-16:1) + CTP → diphosphate + CDP-diacylglycerol (1-16:1, 2-16:1)  (endoplasmic reticulum membrane)
   Genes: CDS1 [YBR029C]

3582. CDP-diacylglycerol synthase (1-16:1, 2-16:1), ER membrane (r_2433_rvs)
   diphosphate + CDP-diacylglycerol (1-16:1, 2-16:1) → H+ + phosphatidate (1-16:1, 2-16:1) + CTP  (endoplasmic reticulum membrane)
   Genes: CDS1 [YBR029C]

3583. CDP-diacylglycerol synthase (1-16:0, 2-18:1), ER membrane (r_2436_fwd)
   H+ + phosphatidate (1-16:0, 2-18:1) + CTP → diphosphate + CDP-diacylglycerol (1-16:0, 2-18:1)  (endoplasmic reticulum membrane)
   Genes: CDS1 [YBR029C]

3584. CDP-diacylglycerol synthase (1-16:0, 2-18:1), ER membrane (r_2436_rvs)
   diphosphate + CDP-diacylglycerol (1-16:0, 2-18:1) → H+ + phosphatidate (1-16:0, 2-18:1) + CTP  (endoplasmic reticulum membrane)
   Genes: CDS1 [YBR029C]

3585. CDP-diacylglycerol synthase (1-16:1, 2-18:1), ER membrane (r_2437_fwd)
   H+ + phosphatidate (1-16:1, 2-18:1) + CTP → diphosphate + CDP-diacylglycerol (1-16:1, 2-18:1)  (endoplasmic reticulum membrane)
   Genes: CDS1 [YBR029C]

3586. CDP-diacylglycerol synthase (1-16:1, 2-18:1), ER membrane (r_2437_rvs)
   diphosphate + CDP-diacylglycerol (1-16:1, 2-18:1) → H+ + phosphatidate (1-16:1, 2-18:1) + CTP  (endoplasmic reticulum membrane)
   Genes: CDS1 [YBR029C]

3587. CDP-diacylglycerol synthase (1-18:0, 2-18:1), ER membrane (r_2438_fwd)
   H+ + phosphatidate (1-18:0, 2-18:1) + CTP → diphosphate + CDP-diacylglycerol (1-18:0, 2-18:1)  (endoplasmic reticulum membrane)
   Genes: CDS1 [YBR029C]

3588. CDP-diacylglycerol synthase (1-18:0, 2-18:1), ER membrane (r_2438_rvs)
   diphosphate + CDP-diacylglycerol (1-18:0, 2-18:1) → H+ + phosphatidate (1-18:0, 2-18:1) + CTP  (endoplasmic reticulum membrane)
   Genes: CDS1 [YBR029C]

3589. CDP-diacylglycerol synthase (1-18:1, 2-18:1), ER membrane (r_2439_fwd)
   H+ + phosphatidate (1-18:1, 2-18:1) + CTP → diphosphate + CDP-diacylglycerol (1-18:1, 2-18:1)  (endoplasmic reticulum membrane)
   Genes: CDS1 [YBR029C]

3590. CDP-diacylglycerol synthase (1-18:1, 2-18:1), ER membrane (r_2439_rvs)
   diphosphate + CDP-diacylglycerol (1-18:1, 2-18:1) → H+ + phosphatidate (1-18:1, 2-18:1) + CTP  (endoplasmic reticulum membrane)
   Genes: CDS1 [YBR029C]

3591. PS synthase (1-18:1, 2-18:1), ER membrane (r_2453)
   CDP-diacylglycerol (1-18:1, 2-18:1) + L-serine → H+ + CMP + phosphatidyl-L-serine (1-18:1, 2-18:1)  (endoplasmic reticulum membrane)
   Genes: CHO1 [YER026C]

3592. PI synthase (1-18:1, 2-18:1), ER membrane (r_2461)
   CDP-diacylglycerol (1-18:1, 2-18:1) + myo-inositol → H+ + CMP + 1-phosphatidyl-1D-myo-inositol (1-18:1, 2-18:1)  (endoplasmic reticulum membrane)
   Genes: PIS1 [YPR113W]

3593. PS synthase (1-18:0, 2-18:1), ER membrane (r_2452)
   CDP-diacylglycerol (1-18:0, 2-18:1) + L-serine → H+ + CMP + phosphatidyl-L-serine (1-18:0, 2-18:1)  (endoplasmic reticulum membrane)
   Genes: CHO1 [YER026C]

3594. PI synthase (1-18:0, 2-18:1), ER membrane (r_2460)
   CDP-diacylglycerol (1-18:0, 2-18:1) + myo-inositol → H+ + CMP + 1-phosphatidyl-1D-myo-inositol (1-18:0, 2-18:1)  (endoplasmic reticulum membrane)
   Genes: PIS1 [YPR113W]

3595. lysoPI acyltransferase (1-18:0, 2-18:1), ER membrane (r_2463_rvs)
   CoA + 1-phosphatidyl-1D-myo-inositol (1-18:0, 2-18:1) → stearoyl-CoA + sn-2-acyl-1-lysophosphatidylinositol (18:1)  (endoplasmic reticulum membrane)
   Genes: CST26 [YBR042C]

3596. dihydroxyacetone phosphate acyltransferase (18:0), ER membrane (r_2314)
   stearoyl-CoA + dihydroxyacetone phosphate → CoA + acylglycerone phosphate (18:0)  (endoplasmic reticulum membrane)
   Genes: GPT2 [YKR067W]

3597. acyl dhap reductase (18:0), ER membrane (r_2326)
   H+ + NADPH + acylglycerone phosphate (18:0) → NADP(+) + 1-acyl-sn-glycerol 3-phosphate (18:0)  (endoplasmic reticulum membrane)
   Genes: AYR1 [YIL124W]

3598. 1-acyl-sn-glycerol-3-phosphate acyltransferase (1-18:0, 2-18:1), ER membrane (r_2337_1)
   oleoyl-CoA + 1-acyl-sn-glycerol 3-phosphate (18:0) → CoA + phosphatidate (1-18:0, 2-18:1)  (endoplasmic reticulum membrane)
   Genes: SLC1 [YDL052C]

3599. 1-acyl-sn-glycerol-3-phosphate acyltransferase (1-18:0, 2-18:1), ER membrane (r_2337_2)
   oleoyl-CoA + 1-acyl-sn-glycerol 3-phosphate (18:0) → CoA + phosphatidate (1-18:0, 2-18:1)  (endoplasmic reticulum membrane)
   Genes: ALE1 [YOR175C]

3600. lysoPI acyltransferase (1-18:0, 2-16:1), ER membrane (r_2462_fwd)
   stearoyl-CoA + sn-2-acyl-1-lysophosphatidylinositol (16:1) → CoA + 1-phosphatidyl-1D-myo-inositol (1-18:0, 2-16:1)  (endoplasmic reticulum membrane)
   Genes: CST26 [YBR042C]

3601. lysoPI acyltransferase (1-18:0, 2-18:1), ER membrane (r_2463_fwd)
   stearoyl-CoA + sn-2-acyl-1-lysophosphatidylinositol (18:1) → CoA + 1-phosphatidyl-1D-myo-inositol (1-18:0, 2-18:1)  (endoplasmic reticulum membrane)
   Genes: CST26 [YBR042C]

3602. PS synthase (1-16:1, 2-18:1), ER membrane (r_2451)
   CDP-diacylglycerol (1-16:1, 2-18:1) + L-serine → H+ + CMP + phosphatidyl-L-serine (1-16:1, 2-18:1)  (endoplasmic reticulum membrane)
   Genes: CHO1 [YER026C]

3603. PI synthase (1-16:1, 2-18:1), ER membrane (r_2459)
   CDP-diacylglycerol (1-16:1, 2-18:1) + myo-inositol → H+ + CMP + 1-phosphatidyl-1D-myo-inositol (1-16:1, 2-18:1)  (endoplasmic reticulum membrane)
   Genes: PIS1 [YPR113W]

3604. PS synthase (1-16:0, 2-18:1), ER membrane (r_2450)
   CDP-diacylglycerol (1-16:0, 2-18:1) + L-serine → H+ + CMP + phosphatidyl-L-serine (1-16:0, 2-18:1)  (endoplasmic reticulum membrane)
   Genes: CHO1 [YER026C]

3605. PI synthase (1-16:0, 2-18:1), ER membrane (r_2458)
   CDP-diacylglycerol (1-16:0, 2-18:1) + myo-inositol → H+ + CMP + 1-phosphatidyl-1D-myo-inositol (1-16:0, 2-18:1)  (endoplasmic reticulum membrane)
   Genes: PIS1 [YPR113W]

3606. PS synthase (1-16:1, 2-16:1), ER membrane (r_2447)
   CDP-diacylglycerol (1-16:1, 2-16:1) + L-serine → H+ + CMP + phosphatidyl-L-serine (1-16:1, 2-16:1)  (endoplasmic reticulum membrane)
   Genes: CHO1 [YER026C]

3607. PI synthase (1-16:1, 2-16:1), ER membrane (r_2455)
   CDP-diacylglycerol (1-16:1, 2-16:1) + myo-inositol → H+ + CMP + 1-phosphatidyl-1D-myo-inositol (1-16:1, 2-16:1)  (endoplasmic reticulum membrane)
   Genes: PIS1 [YPR113W]

3608. PS synthase (1-18:0, 2-16:1), ER membrane (r_2448)
   CDP-diacylglycerol (1-18:0, 2-16:1) + L-serine → H+ + CMP + phosphatidyl-L-serine (1-18:0, 2-16:1)  (endoplasmic reticulum membrane)
   Genes: CHO1 [YER026C]

3609. PI synthase (1-18:0, 2-16:1), ER membrane (r_2456)
   CDP-diacylglycerol (1-18:0, 2-16:1) + myo-inositol → H+ + CMP + 1-phosphatidyl-1D-myo-inositol (1-18:0, 2-16:1)  (endoplasmic reticulum membrane)
   Genes: PIS1 [YPR113W]

3610. palmitoyl-CoA desaturase (n-C16:0CoA -> n-C16:1CoA), ER membrane (r_2182)
   H+ + palmitoyl-CoA + oxygen + NADH → palmitoleoyl-CoA(4-) + 2 H2O + NAD  (endoplasmic reticulum membrane)
   Genes: OLE1 [YGL055W]

3611. acyl-CoA:sterol acyltransferase (palmitoleoyl-CoA:episterol), ER membrane (r_0131_fwd)
   episterol + palmitoleoyl-CoA(4-) → CoA + episteryl palmitoleate  (endoplasmic reticulum membrane)
   Genes: ARE1 [YCR048W]

3612. acyl-CoA:sterol acyltransferase (palmitoleoyl-CoA:episterol), ER membrane (r_0131_rvs)
   CoA + episteryl palmitoleate → episterol + palmitoleoyl-CoA(4-)  (endoplasmic reticulum membrane)
   Genes: ARE1 [YCR048W]

3613. acyl-CoA:sterol acyltransferase (palmitoleoyl-CoA:ergosterol), ER membrane (r_0132_1_fwd)
   ergosterol + palmitoleoyl-CoA(4-) → CoA + ergosteryl palmitoleate  (endoplasmic reticulum membrane)
   Genes: ARE1 [YCR048W]

3614. acyl-CoA:sterol acyltransferase (palmitoleoyl-CoA:ergosterol), ER membrane (r_0132_1_rvs)
   CoA + ergosteryl palmitoleate → ergosterol + palmitoleoyl-CoA(4-)  (endoplasmic reticulum membrane)
   Genes: ARE1 [YCR048W]

3615. acyl-CoA:sterol acyltransferase (palmitoleoyl-CoA:ergosterol), ER membrane (r_0132_2_fwd)
   ergosterol + palmitoleoyl-CoA(4-) → CoA + ergosteryl palmitoleate  (endoplasmic reticulum membrane)
   Genes: ARE2 [YNR019W]

3616. acyl-CoA:sterol acyltransferase (palmitoleoyl-CoA:ergosterol), ER membrane (r_0132_2_rvs)
   CoA + ergosteryl palmitoleate → ergosterol + palmitoleoyl-CoA(4-)  (endoplasmic reticulum membrane)
   Genes: ARE2 [YNR019W]

3617. acyl-CoA:sterol acyltransferase (palmitoleoyl-CoA:fecosterol), ER membrane (r_0133_fwd)
   fecosterol + palmitoleoyl-CoA(4-) → CoA + fecosteryl palmitoleate  (endoplasmic reticulum membrane)
   Genes: ARE1 [YCR048W]

3618. acyl-CoA:sterol acyltransferase (palmitoleoyl-CoA:fecosterol), ER membrane (r_0133_rvs)
   CoA + fecosteryl palmitoleate → fecosterol + palmitoleoyl-CoA(4-)  (endoplasmic reticulum membrane)
   Genes: ARE1 [YCR048W]

3619. acyl-CoA:sterol acyltransferase (palmitoleoyl-CoA:lanosterol), ER membrane (r_0134_fwd)
   lanosterol + palmitoleoyl-CoA(4-) → CoA + lanosteryl palmitoleate  (endoplasmic reticulum membrane)
   Genes: ARE1 [YCR048W]

3620. acyl-CoA:sterol acyltransferase (palmitoleoyl-CoA:lanosterol), ER membrane (r_0134_rvs)
   CoA + lanosteryl palmitoleate → lanosterol + palmitoleoyl-CoA(4-)  (endoplasmic reticulum membrane)
   Genes: ARE1 [YCR048W]

3621. acyl-CoA:sterol acyltransferase (palmitoleoyl-CoA:zymosterol), ER membrane (r_0135_fwd)
   zymosterol + palmitoleoyl-CoA(4-) → CoA + zymosteryl palmitoleate  (endoplasmic reticulum membrane)
   Genes: ARE1 [YCR048W]

3622. acyl-CoA:sterol acyltransferase (palmitoleoyl-CoA:zymosterol), ER membrane (r_0135_rvs)
   CoA + zymosteryl palmitoleate → zymosterol + palmitoleoyl-CoA(4-)  (endoplasmic reticulum membrane)
   Genes: ARE1 [YCR048W]

3623. fatty-acid--CoA ligase (hexadecenoate), ER membrane (r_2197_1_rvs)
   palmitoleoyl-CoA(4-) + AMP + diphosphate → CoA + ATP + palmitoleate  (endoplasmic reticulum membrane)
   Genes: FAA4 [YMR246W]

3624. fatty-acid--CoA ligase (hexadecenoate), ER membrane (r_2197_1_fwd)
   CoA + ATP + palmitoleate → palmitoleoyl-CoA(4-) + AMP + diphosphate  (endoplasmic reticulum membrane)
   Genes: FAA4 [YMR246W]

3625. fatty-acid--CoA ligase (hexadecenoate), ER membrane (r_2197_2_rvs)
   palmitoleoyl-CoA(4-) + AMP + diphosphate → CoA + ATP + palmitoleate  (endoplasmic reticulum membrane)
   Genes: FAA1 [YOR317W]

3626. fatty-acid--CoA ligase (hexadecenoate), ER membrane (r_2197_2_fwd)
   CoA + ATP + palmitoleate → palmitoleoyl-CoA(4-) + AMP + diphosphate  (endoplasmic reticulum membrane)
   Genes: FAA1 [YOR317W]

3627. glycerol-3-phosphate acyltransferase (16:1), ER membrane (r_2309_1)
   palmitoleoyl-CoA(4-) + glycerol 3-phosphate → CoA + 1-acyl-sn-glycerol 3-phosphate (16:1)  (endoplasmic reticulum membrane)
   Genes: SCT1 [YBL011W]

3628. 1-acyl-sn-glycerol-3-phosphate acyltransferase (1-16:1, 2-16:1), ER membrane (r_2334)
   palmitoleoyl-CoA(4-) + 1-acyl-sn-glycerol 3-phosphate (16:1) → CoA + phosphatidate (1-16:1, 2-16:1)  (endoplasmic reticulum membrane)
   Genes: ALE1 [YOR175C]

3629. 1-acyl-sn-glycerol-3-phosphate acyltransferase (1-16:1, 2-18:1), ER membrane (r_2335_1)
   oleoyl-CoA + 1-acyl-sn-glycerol 3-phosphate (16:1) → CoA + phosphatidate (1-16:1, 2-18:1)  (endoplasmic reticulum membrane)
   Genes: SLC1 [YDL052C]

3630. 1-acyl-sn-glycerol-3-phosphate acyltransferase (1-16:1, 2-18:1), ER membrane (r_2335_2)
   oleoyl-CoA + 1-acyl-sn-glycerol 3-phosphate (16:1) → CoA + phosphatidate (1-16:1, 2-18:1)  (endoplasmic reticulum membrane)
   Genes: ALE1 [YOR175C]

3631. glycerol-3-phosphate acyltransferase (16:1), ER membrane (r_2309_2)
   palmitoleoyl-CoA(4-) + glycerol 3-phosphate → CoA + 1-acyl-sn-glycerol 3-phosphate (16:1)  (endoplasmic reticulum membrane)
   Genes: GPT2 [YKR067W]

3632. dihydroxyacetone phosphate acyltransferase (16:1), ER membrane (r_2313_1)
   palmitoleoyl-CoA(4-) + dihydroxyacetone phosphate → CoA + acylglycerone phosphate (16:1)  (endoplasmic reticulum membrane)
   Genes: SCT1 [YBL011W]

3633. acyl dhap reductase (16:1), ER membrane (r_2325)
   H+ + NADPH + acylglycerone phosphate (16:1) → NADP(+) + 1-acyl-sn-glycerol 3-phosphate (16:1)  (endoplasmic reticulum membrane)
   Genes: AYR1 [YIL124W]

3634. dihydroxyacetone phosphate acyltransferase (16:1), ER membrane (r_2313_2)
   palmitoleoyl-CoA(4-) + dihydroxyacetone phosphate → CoA + acylglycerone phosphate (16:1)  (endoplasmic reticulum membrane)
   Genes: GPT2 [YKR067W]

3635. 1-acyl-sn-glycerol-3-phosphate acyltransferase (1-16:0, 2-16:1), ER membrane (r_2332)
   palmitoleoyl-CoA(4-) + 1-acyl-sn-glycerol 3-phosphate (16:0) → CoA + phosphatidate (1-16:0, 2-16:1)  (endoplasmic reticulum membrane)
   Genes: ALE1 [YOR175C]

3636. fatty-acid--CoA ligase (hexadecanoate), ER membrane (r_2196_1_rvs)
   palmitoyl-CoA + AMP + diphosphate → CoA + ATP + palmitate  (endoplasmic reticulum membrane)
   Genes: FAA4 [YMR246W]

3637. fatty-acid--CoA ligase (hexadecanoate), ER membrane (r_2196_2_fwd)
   CoA + ATP + palmitate → palmitoyl-CoA + AMP + diphosphate  (endoplasmic reticulum membrane)
   Genes: FAA1 [YOR317W]

3638. fatty-acid--CoA ligase (hexadecanoate), ER membrane (r_2196_2_rvs)
   palmitoyl-CoA + AMP + diphosphate → CoA + ATP + palmitate  (endoplasmic reticulum membrane)
   Genes: FAA1 [YOR317W]

3639. glycerol-3-phosphate acyltransferase (16:0), ER membrane (r_2308_1)
   palmitoyl-CoA + glycerol 3-phosphate → CoA + 1-acyl-sn-glycerol 3-phosphate (16:0)  (endoplasmic reticulum membrane)
   Genes: SCT1 [YBL011W]

3640. 1-acyl-sn-glycerol-3-phosphate acyltransferase (1-16:0, 2-18:1), ER membrane (r_2333_1)
   oleoyl-CoA + 1-acyl-sn-glycerol 3-phosphate (16:0) → CoA + phosphatidate (1-16:0, 2-18:1)  (endoplasmic reticulum membrane)
   Genes: SLC1 [YDL052C]

3641. 1-acyl-sn-glycerol-3-phosphate acyltransferase (1-16:0, 2-18:1), ER membrane (r_2333_2)
   oleoyl-CoA + 1-acyl-sn-glycerol 3-phosphate (16:0) → CoA + phosphatidate (1-16:0, 2-18:1)  (endoplasmic reticulum membrane)
   Genes: ALE1 [YOR175C]

3642. glycerol-3-phosphate acyltransferase (16:0), ER membrane (r_2308_2)
   palmitoyl-CoA + glycerol 3-phosphate → CoA + 1-acyl-sn-glycerol 3-phosphate (16:0)  (endoplasmic reticulum membrane)
   Genes: GPT2 [YKR067W]

3643. dihydroxyacetone phosphate acyltransferase (16:0), ER membrane (r_2312_1)
   palmitoyl-CoA + dihydroxyacetone phosphate → CoA + acylglycerone phosphate (16:0)  (endoplasmic reticulum membrane)
   Genes: SCT1 [YBL011W]

3644. acyl dhap reductase (16:0), ER membrane (r_2324)
   H+ + NADPH + acylglycerone phosphate (16:0) → NADP(+) + 1-acyl-sn-glycerol 3-phosphate (16:0)  (endoplasmic reticulum membrane)
   Genes: AYR1 [YIL124W]

3645. dihydroxyacetone phosphate acyltransferase (16:0), ER membrane (r_2312_2)
   palmitoyl-CoA + dihydroxyacetone phosphate → CoA + acylglycerone phosphate (16:0)  (endoplasmic reticulum membrane)
   Genes: GPT2 [YKR067W]

3646. PC (1-16:1, 2-16:1) diacylglycerol (1-18:1, 2-18:1) acyltransferase, ER membrane (r_3005_fwd)
   diglyceride (1-18:1, 2-18:1) + phosphatidylcholine (1-16:1, 2-16:1) → triglyceride (1-18:1, 2-18:1, 3-16:1) + 1-acylglycerophosphocholine (16:1)  (endoplasmic reticulum membrane)
   Genes: LRO1 [YNR008W]

3647. LPC phospholipase B (16:1), ER membrane (r_3031)
   H2O + 1-acylglycerophosphocholine (16:1) → H+ + palmitoleate + sn-glycero-3-phosphocholine  (endoplasmic reticulum membrane)
   Genes: NTE1 [YML059C]

3648. PC (1-18:0, 2-16:1) diacylglycerol (1-18:1, 2-18:1) acyltransferase, ER membrane (r_3006_fwd)
   diglyceride (1-18:1, 2-18:1) + phosphatidylcholine (1-18:0, 2-16:1) → triglyceride (1-18:1, 2-18:1, 3-16:1) + 1-acylglycerophosphocholine (18:0)  (endoplasmic reticulum membrane)
   Genes: LRO1 [YNR008W]

3649. LPC phospholipase B (18:0), ER membrane (r_3032)
   H2O + 1-acylglycerophosphocholine (18:0) → H+ + stearate + sn-glycero-3-phosphocholine  (endoplasmic reticulum membrane)
   Genes: NTE1 [YML059C]

3650. PC (1-18:1, 2-16:1) diacylglycerol (1-18:1, 2-18:1) acyltransferase, ER membrane (r_3007_fwd)
   diglyceride (1-18:1, 2-18:1) + phosphatidylcholine (1-18:1, 2-16:1) → triglyceride (1-18:1, 2-18:1, 3-16:1) + 1-acylglycerophosphocholine (18:1)  (endoplasmic reticulum membrane)
   Genes: LRO1 [YNR008W]